One carbon pool by folate - Granulicella sp. 5B5
KEGG pathway grb00670
Organism: Granulicella sp. 5B5 (Prokaryotes > Bacteria > Acidobacteriota > Granulicella)
Derived from the reference map by orthology, which does not show that the pathway is active here.
Only part of this genome's gene assignments is listed here.
Class: Metabolism > Metabolism of cofactors and vitamins

[C1-unit interconversion, prokaryotes (module M00140, partly present)]
Step 1: Tetrahydrofolate <=> 5,10-Methylenetetrahydrofolate. 5,10-Methylenetetrahydrofolate + Glycine + H2O <=> Tetrahydrofolate + L-Serine (R00945, EC 2.1.2.1). Catalysed by glycine hydroxymethyltransferase: GOB94_08580.
Step 2: 5,10-Methylenetetrahydrofolate <=> 5,10-Methenyltetrahydrofolate. 5,10-Methylenetetrahydrofolate + NADP+ <=> 5,10-Methenyltetrahydrofolate + NADPH (R01220, EC 1.5.1.5). Catalysed by methylenetetrahydrofolate dehydrogenase (NADP+) / methenyltetrahydrofolate cyclohydrolase: GOB94_12005.
Step 3: 5,10-Methenyltetrahydrofolate <=> 10-Formyltetrahydrofolate. 5,10-Methenyltetrahydrofolate + H2O <=> 10-Formyltetrahydrofolate + H+ (R01655, EC 3.5.4.9). Catalysed by methylenetetrahydrofolate dehydrogenase (NADP+) / methenyltetrahydrofolate cyclohydrolase: GOB94_12005.
Step 4: 10-Formyltetrahydrofolate <=> Tetrahydrofolate. Reaction R00943.

[Methionine degradation (module M00035, partly present)]
Step 1: L-Methionine => S-Adenosyl-L-methionine. Orthophosphate + Diphosphate + S-Adenosyl-L-methionine <=> ATP + L-Methionine + H2O (R00177, EC 2.5.1.6). Catalysed by S-adenosylmethionine synthetase: GOB94_06910.
Step 2: S-Adenosyl-L-methionine => S-Adenosyl-L-homocysteine. Reaction R04858.
Step 3: S-Adenosyl-L-homocysteine => L-Homocysteine. S-Adenosyl-L-homocysteine + H2O <=> Adenosine + L-Homocysteine (R00192, EC 3.13.2.1). Catalysed by adenosylhomocysteinase: GOB94_10625.
Step 4: L-Serine + L-Homocysteine => L-Cystathionine. Reaction R01290.

[Further reactions]
* L-Cystathionine => L-Cysteine. L-Cystathionine + H2O <=> L-Cysteine + Ammonia + 2-Oxobutanoate (R01001, EC 4.4.1.1). Catalysed by cystathionine gamma-lyase / homocysteine desulfhydrase: GOB94_03575.
* 5-Methyltetrahydrofolate <=> Tetrahydrofolate. 5-Methyltetrahydrofolate + L-Homocysteine <=> Tetrahydrofolate + L-Methionine (R00946, EC 2.1.1.13). Catalysed by 5-methyltetrahydrofolate--homocysteine methyltransferase: metH (GOB94_02410); methionine synthase / methylenetetrahydrofolate reductase (NADH): GOB94_03100.
* Tetrahydrofolate <=> 5,10-Methylenetetrahydrofolate. [Protein]-S8-aminomethyldihydrolipoyllysine + Tetrahydrofolate <=> Dihydrolipoylprotein + 5,10-Methylenetetrahydrofolate + Ammonia (R04125, EC 2.1.2.10). Catalysed by glycine cleavage system T protein (aminomethyltransferase): gcvT (GOB94_13005).
* 5,10-Methylenetetrahydrofolate => 5-Methyltetrahydrofolate. 5-Methyltetrahydrofolate + NAD+ <=> 5,10-Methylenetetrahydrofolate + NADH + H+ (R07168, EC 1.5.1.54). Catalysed by methionine synthase / methylenetetrahydrofolate reductase (NADH): GOB94_03100.
* 5,10-Methenyltetrahydrofolate => Folinic acid. Folinic acid <=> 5,10-Methenyltetrahydrofolate + H2O (R02300, EC 2.1.2.10). Catalysed by glycine cleavage system T protein (aminomethyltransferase): gcvT.
* Folinic acid => 5,10-Methenyltetrahydrofolate. ATP + Folinic acid + H+ <=> ADP + Orthophosphate + 5,10-Methenyltetrahydrofolate (R02301, EC 6.3.3.2). Catalysed by glutamate formiminotransferase / 5-formyltetrahydrofolate cyclo-ligase: ftcD (GOB94_14845).
* 5-Formiminotetrahydrofolate <=> Tetrahydrofolate. 5-Formiminotetrahydrofolate + L-Glutamate <=> Tetrahydrofolate + N-Formimino-L-glutamate (R02287, EC 2.1.2.5). Catalysed by glutamate formiminotransferase / 5-formyltetrahydrofolate cyclo-ligase: ftcD.
* 5,10-Methenyltetrahydrofolate => Tetrahydrofolate. 5'-Phosphoribosylglycinamide + 5,10-Methenyltetrahydrofolate + H2O <=> 5'-Phosphoribosyl-N-formylglycinamide + Tetrahydrofolate (R04326, EC 2.1.2.2). Catalysed by phosphoribosylglycinamide formyltransferase 1: GOB94_01595.
* Folinic acid => Tetrahydrofolate. Folinic acid + L-Glutamate <=> Tetrahydrofolate + N-Formyl-L-glutamate (R03189, EC 2.1.2.5). Catalysed by glutamate formiminotransferase / 5-formyltetrahydrofolate cyclo-ligase: ftcD.
* 10-Formyltetrahydrofolate <=> Tetrahydrofolate. 10-Formyltetrahydrofolate + 5'-Phosphoribosylglycinamide <=> Tetrahydrofolate + 5'-Phosphoribosyl-N-formylglycinamide (R04325, EC 2.1.2.2). Catalysed by phosphoribosylglycinamide formyltransferase 1: GOB94_01595.
* 10-Formyltetrahydrofolate <=> Tetrahydrofolate. 10-Formyltetrahydrofolate + 1-(5'-Phosphoribosyl)-5-amino-4-imidazolecarboxamide <=> Tetrahydrofolate + 1-(5'-Phosphoribosyl)-5-formamido-4-imidazolecarboxamide (R04560, EC 2.1.2.3). Catalysed by phosphoribosylaminoimidazolecarboxamide formyltransferase / IMP cyclohydrolase: purH (GOB94_00225).

[Other genes on the map]
* GOB94_12975: aminomethyl-transferring glycine dehydrogenase subunit GcvPA [K00282; EC 1.4.4.2]
* GOB94_12965: aminotransferase class V-fold PLP-dependent enzyme [K00283; EC 1.4.4.2]
* lpdA (GOB94_09260): dihydrolipoyl dehydrogenase [K00382; EC 1.8.1.4]
* gcvH (GOB94_12980): glycine cleavage system protein GcvH [K02437]

[Modules complete in this genome]
* Glycine cleavage system (M00621)
